Fatty acid elongation (odd-chain) in an organism or community that the file does not name
Subsystem of HepG2model_modified (SysBioChalmers/EnzymeConstrained_humanModels), a genome-scale metabolic model of an organism or community that the file does not name. It holds 12 reactions and 11 genes.

1. Very-Long-Chain 3-Oxoacyl Coenzyme A Synthase (HMR_2259), EC 2.3.1.199
   heptadecanoyl-CoA + malonyl-CoA -> 3-oxononadecanoyl-CoA + CO2 + CoA  (cytosol)
   Genes: ELOVL5 or ELOVL1 or ELOVL7 or ELOVL6 or ELOVL2

2. Very-Long-Chain 3-Oxoacyl Coenzyme A Reductase (HMR_2260), EC 1.1.1.330
   3-oxononadecanoyl-CoA + H+ + NADPH -> 3-hydroxynonadecanoyl-CoA + NADP+  (cytosol)
   Genes: HSD17B12

3. Very-Long-Chain (3R)-3-Hydroxyacyl Coenzyme A Dehydratase (HMR_2261), EC 4.2.1.134
   3-hydroxynonadecanoyl-CoA -> (2E)-nonadecenoyl-CoA + H2O  (cytosol)
   Genes: PTPLAD1 [HACD3] or HIGD2A or PTPLA [HACD1] or PTPLB [HACD2]

4. Very-Long-Chain Enoyl Coenzyme A Reductase (HMR_2262), EC 1.3.1.93
   (2E)-nonadecenoyl-CoA + H+ + NADPH -> NADP+ + nonadecanoyl-CoA  (cytosol)
   Genes: TECR

5. Very-Long-Chain 3-Oxoacyl Coenzyme A Synthase (HMR_2263), EC 2.3.1.199
   malonyl-CoA + nonadecanoyl-CoA -> 3-oxoheneicosanoyl-CoA + CO2 + CoA  (cytosol)
   Genes: ELOVL5 or ELOVL1 or ELOVL7 or ELOVL6 or ELOVL2

6. Very-Long-Chain 3-Oxoacyl Coenzyme A Reductase (HMR_2264), EC 1.1.1.330
   3-oxoheneicosanoyl-CoA + H+ + NADPH -> 3-hydroxyheneicosanoyl-CoA + NADP+  (cytosol)
   Genes: HSD17B12

7. Very-Long-Chain (3R)-3-Hydroxyacyl Coenzyme A Dehydratase (HMR_2265), EC 4.2.1.134
   3-hydroxyheneicosanoyl-CoA -> (2E)-heneicosenoyl-CoA + H2O  (cytosol)
   Genes: PTPLAD1 [HACD3] or HIGD2A or PTPLA [HACD1] or PTPLB [HACD2]

8. Very-Long-Chain Enoyl Coenzyme A Reductase (HMR_2266), EC 1.3.1.93
   (2E)-heneicosenoyl-CoA + H+ + NADPH -> heneicosanoyl-CoA + NADP+  (cytosol)
   Genes: TECR

9. Very-Long-Chain 3-Oxoacyl Coenzyme A Synthase (HMR_2267), EC 2.3.1.199
   heneicosanoyl-CoA + malonyl-CoA -> 3-oxotricosanoyl-CoA + CO2 + CoA  (cytosol)
   Genes: ELOVL5 or ELOVL1 or ELOVL7 or ELOVL6 or ELOVL2

10. Very-Long-Chain 3-Oxoacyl Coenzyme A Reductase (HMR_2268), EC 1.1.1.330
   3-oxotricosanoyl-CoA + H+ + NADPH -> 3-hydroxytricosanoyl-CoA + NADP+  (cytosol)
   Genes: HSD17B12

11. Very-Long-Chain (3R)-3-Hydroxyacyl Coenzyme A Dehydratase (HMR_2269), EC 4.2.1.134
   3-hydroxytricosanoyl-CoA -> (2E)-tricosenoyl-CoA + H2O  (cytosol)
   Genes: PTPLAD1 [HACD3] or HIGD2A or PTPLA [HACD1] or PTPLB [HACD2]

12. Very-Long-Chain Enoyl Coenzyme A Reductase (HMR_2270), EC 1.3.1.93
   (2E)-tricosenoyl-CoA + H+ + NADPH -> NADP+ + tricosanoyl-CoA  (cytosol)
   Genes: TECR

Genes: ELOVL5, ELOVL1, ELOVL7, ELOVL6, ELOVL2, HSD17B12, PTPLAD1, HIGD2A, PTPLA, PTPLB, TECR